Citric acid cycle in Eubacterium dolichum DSM 3991
Subsystem of AGORA 1.03 Eubacterium dolichum DSM 3991, a genome-scale metabolic model of Eubacterium dolichum DSM 3991. It holds 6 reactions and 4 genes.

- Citrate <-> Isocitrate in the cytosol. Aconitase (EC 4.2.1.3), encoded by 428127.7.peg.1585.
- cis-Aconitate + H2O <-> Isocitrate in the cytosol. aconitase (half-reaction B, Isocitrate hydro-lyase) (EC 4.2.1.3), encoded by 428127.7.peg.1585.
- Isocitrate + NAD+ <-> 2-Oxoglutarate + CO2 + NADH in the cytosol. isocitrate dehydrogenase NAD (EC 1.1.1.286, 1.1.1.41), encoded by 428127.7.peg.1587.
- Citrate <-> cis-Aconitate + H2O in the cytosol. aconitase (half-reaction A, Citrate hydro-lyase) (EC 4.2.1.3), encoded by 428127.7.peg.1585.
- Citrate + CoA + H+ <-> Acetyl-CoA + H2O + Oxaloacetate in the cytosol. Oxaloacetate synthase, reversible, encoded by 428127.7.peg.1586.
- ATP + Oxaloacetate <-> ADP + CO2 + Phosphoenolpyruvate in the cytosol. phosphoenolpyruvate carboxykinase, encoded by 428127.7.peg.1264.

Genes: 428127.7.peg.1585, 428127.7.peg.1587, 428127.7.peg.1586, 428127.7.peg.1264